# Peroxisome - Pseudomonas simiae PICF7
KEGG pathway pff04146
Organism: Pseudomonas simiae PICF7 (Prokaryotes > Bacteria > other Gammaproteobacteria > Pseudomonas)
The steps and any description are KEGG's general ones. This genome's genes are matched to them by orthology.
Only part of this genome's gene assignments is listed here.
Class: Cellular Processes > Transport and catabolism

[Genes]
* PFLUOLIPICF720085: isocitrate dehydrogenase [K00031; EC 1.1.1.42]
* PFLUOLIPICF710710: hypothetical protein [K00232; EC 1.3.3.6]
* PFLUOLIPICF719610: hydroxymethylglutaryl-CoA lyase [K01640; EC 4.1.3.4]
* PFLUOLIPICF720185: carnitine dehydratase [K01796; EC 5.1.99.4]
* PFLUOLIPICF714480: long-chain fatty acid--CoA ligase [K01897; EC 6.2.1.3]
* PFLUOLIPICF727845: AMP-binding acetyl-CoA synthetase [K01897; EC 6.2.1.3]
* PFLUOLIPICF724520: NADH pyrophosphatase [K03426; EC 3.6.1.22]
* PFLUOLIPICF703920: superoxide dismutase [K04564; EC 1.15.1.1]
* PFLUOLIPICF714370: superoxide dismutase [K04564; EC 1.15.1.1]
